Ascorbate and aldarate metabolism in Mycoplasma fermentans (strain JER)
Subsystem of Path2Models BMID000000141146, a genome-scale metabolic model of Mycoplasma fermentans (strain JER). It holds 6 reactions and 8 genes.
The model assigns no subsystems; reactions are grouped by the KEGG pathway of their KEGG reaction, so a group may be only a fragment of its pathway. Arrows are two-way because the pipeline did not curate directions.

1. R07671 (MNXR60472_i), EC 2.7.1.69
   ascorbate + Protein N(pi)-phospho-L-histidine ⇌ Protein histidine + L-ascorbate-6-phosphate  (intracellular)
   Genes: MFE_00360 or MFE_00370 or MFE_00380
   KEGG R07671

2. 3-dehydro-L-gulonate-6-phosphate carboxy-lyase (MNXR3177_i), EC 4.1.1.85
   H(+) + 3-dehydro-L-gulonate 6-phosphate ⇌ L-xylulose 5-phosphate(2-) + CO(2)  (intracellular)
   Genes: MFE_00390 or MetaCyc_GI6C_38_MONOMER
   KEGG R07125

3. L-ribulose-5-phosphate 3-epimerase (MNXR5347_i), EC 5.-.-.-, 5.1.3.1, 5.1.3.22
   L-xylulose 5-phosphate(2-) ⇌ L-ribulose 5-phosphate(2-)  (intracellular)
   Genes: MFE_00400 or MetaCyc_GI6C_39_MONOMER
   KEGG R03244

4. L-ribulose-5-phosphate 4-epimerase (MNXR4588_i), EC 5.1.3.4
   D-xylulose 5-phosphate(2-) ⇌ L-ribulose 5-phosphate(2-)  (intracellular)
   Genes: MetaCyc_GI6C_40_MONOMER
   KEGG R05850

5. 3-Dehydro-L-gulonate:NAD+ 2-oxidoreductase (MNXR1722_i), EC 1.1.1.130
   H(+) + NADH(2-) + 2,3-diketogulonate ⇌ 3-dehydro-L-gulonate + NAD(+)  (intracellular)
   KEGG R02637

6. ATP:3-dehydro-L-gulonate 6-phosphotransferase (MNXR165_i), EC 2.7.1.53
   H(+) + 3-dehydro-L-gulonate 6-phosphate + ADP ⇌ ATP + 3-dehydro-L-gulonate  (intracellular)
   KEGG R07127